pyridoxal 5'-phosphate biosynthesis I in an organism or community that the file does not name
Subsystem of miBC2022_Adlercreutzia_agrestimuris_DSM109821-draft (thh32/MiMiC2), a genome-scale metabolic model of an organism or community that the file does not name. It holds 4 reactions and 3 genes.

1. D-erythrose 4-phosphate:NAD+ oxidoreductase, EC 1.2.1.72
   H2O + NAD + D-Erythrose4-phosphate ⇌ 2 H+ + NADH + 4-Phosphoerythronate  (cytosol)
   Genes: NODE_5_length_122310_cov_510.707076_6368_5385

2. 3-Phosphoserine:2-oxoglutarate aminotransferase, EC 2.6.1.52
   2-Oxoglutarate + phosphoserine ⇌ L-Glutamate + 3-Phosphonooxypyruvate  (cytosol)
   Genes: NODE_5_length_122310_cov_510.707076_89167_88094

3. O-Phospho-4-hydroxy-L-threonine:2-oxoglutarate aminotransferase, EC 2.6.1.52
   2-Oxoglutarate + 4-(Phosphonooxy)-threonine ⇌ L-Glutamate + 2-Oxo-3-hydroxy-4-phosphobutanoate  (cytosol)
   Genes: NODE_5_length_122310_cov_510.707076_89167_88094

4. 1-Deoxy-D-xylulose-5-phosphate pyruvate-lyase (carboxylating), EC 2.2.1.7, 4.1.3.37
   Pyruvate + H+ + Glyceraldehyde3-phosphate → CO2 + 1-deoxy-D-xylulose5-phosphate  (cytosol)
   Genes: NODE_2_length_567955_cov_523.335866_95842_97722